A KEGG organism pathway
Organism: Sinorhizobium meliloti AK83 (Prokaryotes > Bacteria > Alphaproteobacteria > Sinorhizobium)
The steps and any description are KEGG's general ones. This genome's genes are matched to them by orthology.

## Genes
* Sinme_2813: 5-formyltetrahydrofolate cyclo-ligase [K01934; EC 6.3.3.2]
* Sinme_3406: 5-formyltetrahydrofolate cyclo-ligase [K01934; EC 6.3.3.2]
* Sinme_2104: Dihydrofolate reductase [K00287; EC 1.5.1.3]
* Sinme_1005: Glycine hydroxymethyltransferase [K00600; EC 2.1.2.1]
* Sinme_6631: Glycine hydroxymethyltransferase [K00600; EC 2.1.2.1]
* Sinme_6660: Glycine hydroxymethyltransferase [K00600; EC 2.1.2.1]
* Sinme_2106: Thymidylate synthase [K00560; EC 2.1.1.45]
* Sinme_1942: Methionine synthase [K00548; EC 2.1.1.13]
* Sinme_1959: Methionine synthase [K00548; EC 2.1.1.13]
* Sinme_3034: methionine synthase [K00548; EC 2.1.1.13]

Name of this pathway: Folate transport and metabolism - Sinorhizobium meliloti AK83
KEGG pathway smk04981
Class: Organismal Systems > Digestive system
